1308.1128 (emmamglass/ProbioticsAndWomensHealth): Selenocompound metabolism
Organism: Streptococcus thermophilus
6 reactions and 22 genes.
The model file names no subsystems; reactions are grouped by the subsystem or pathway that their identifiers have in BiGG, VMH, KEGG or MetaCyc, so a group may be only a fragment of its pathway.
Identifiers like stc:str0352 are KEGG genes, often of other species, which seem to stand in for this genome's matching genes.

reaction | equation | compartment | EC | gene rule | PMID
rxn31264_c: O-phosphorylhomoserine phosphate-lyase (adding selenocysteine) | Selenocysteine + O-Phosphorylhomoserine <-> Selenocystathionine + Phosphate | cytosol | 2.5.1.48 | stc:str0352 | -
rxn03379_c: Selenocystathionine L-homocysteine-lyase (deaminating) | H2O + Selenocystathionine <-> NH3 + Pyruvate + Selenohomocysteine | cytosol | 4.4.1.8 | stc:str0847 or ste:STER_0391 or tta:Theth_1508 | -
rxn16206_c: 5-methyltetrahydropteroyltri-L-glutamate:L-selenohomocysteine Se-methyltransferase | Selenohomocysteine + 5-Methyltetrahydropteroyltri-L-glutamate <-> Selenomethionine + Tetrahydropteroyltri-L-glutamate | cytosol | 2.1.1.13, 2.1.1.14 | stj:SALIVA_1177 or stc:str0785 or ssr:SALIVB_2096 or stu:STH8232_1106 or daa:AKL17_2636 or stc:str1972 | -
rxn32752_c: Hydrogen selenide:NADP+ oxidoreductase | Selenite + 3 NADPH + 4 H+ <-> Selenide + 3 H2O + 3 NADP | cytosol | 1.8.1.-, 1.8.1.9 | stc:str1650 or hcv:FTV88_2844 or pasa:BAOM_2122 or psea:WY02_20025 or sphz:E3D81_00260 or bprc:D521_1445 or goq:ACH46_10195 | -
rxn16213_c: methaneselenol:NADP+ oxidoreductase | Methylselenic acid + 2 NADPH + 3 H+ <-> Methaneselenol + 2 H2O + 2 NADP | cytosol | 1.8.1.9 | stc:str1650 or hcv:FTV88_2844 or pasa:BAOM_2122 or psea:WY02_20025 or sphz:E3D81_00260 or bprc:D521_1445 or goq:ACH46_10195 | -
rxn23129_c: ATP:selenate adenylyltransferase | Selenate + ATP <-> PPi + Adenylylselenate | cytosol | 2.7.7.4 | bvl:BF3285c1_0489 or nde:NIDE0411 or cfm:BJL90_12025 or rpe:RPE_1761 or fer:FNB15_04195 | -

Genes: stc:str0352, stj:SALIVA_1177, stc:str0785, ssr:SALIVB_2096, stu:STH8232_1106, daa:AKL17_2636, stc:str1972, stc:str1650, hcv:FTV88_2844, pasa:BAOM_2122, psea:WY02_20025, sphz:E3D81_00260, bprc:D521_1445, goq:ACH46_10195, bvl:BF3285c1_0489, nde:NIDE0411, cfm:BJL90_12025, rpe:RPE_1761, fer:FNB15_04195, stc:str0847, ste:STER_0391, tta:Theth_1508